Folate biosynthesis in an organism or community that the file does not name
Subsystem of 699034.5.PATRIC.KEGGprot.bhi (csbl/cdifficile_diet_interactions), a genome-scale metabolic model of an organism or community that the file does not name. It holds 12 reactions and 16 genes.
The model file names no subsystems; reactions are grouped by the subsystem or pathway that their identifiers have in BiGG, VMH, KEGG or MetaCyc, so a group may be only a fragment of its pathway.
Identifiers like cdc:CD196_1318 are KEGG genes, often of other species, which seem to stand in for this genome's matching genes.

reaction | equation | compartment | EC | gene rule | PMID
Aminodeoxychorismate Synthase | Chorismate + L-Glutamine ⇌ ADC + L-Glutamate | cytosol | 2.6.1.85 | cdc:CD196_1318 or cdc:CD196_1317 | -
7,8-dihydrofolate synthetase | ATP + L-Glutamate + Dihydropteroate → ADP + Phosphate + H+ + Dihydrofolate | cytosol | 6.3.2.12, 6.3.2.17 | erm:EYR00_09860 or cdc:CD196_3065 | -
Aminodeoxychorismate Lyase | ADC → Pyruvate + H+ + ABEE | cytosol | 4.1.3.38 | cdf:CD630_14470 or cst:CLOST_1762 | -
(2-amino-4-hydroxy-7,8-dihydropteridin-6-yl)methyl-diphosphate:4-aminobenzoate 2-amino-4-hydroxydihydropteridine-6-methenyltransferase | ABEE + 2-Amino-4-hydroxy-6-hydroxymethyl-7-8-dihydropteridinediphosphate → PPi + Dihydropteroate | cytosol | 2.5.1.15 | pdc:CDIF630_01614 | -
Molybdenum Cofactor Biosynthesis Protein 1 | H2O + GTP → 8-amino-2,12,12-trihydroxy-4,4a,5a,6,9,10,11,11a,12,12a-decahydro-[1,3,2]dioxaphosphinino[4',5':5,6]pyrano[3,2-g]pteridine 2-oxide + PPi + H+ | cytosol | 4.1.99.18 | cdf:CD630_17130 or mbu:Mbur_0301 or csep:CP523_15675 | -
Gtp 8,9-Hydrolase | H2O + GTP → Formamidopyrimidine nucleoside triphosphate + H+ | cytosol | 3.5.4.16 | cdf:CD630_14490 or fva:FV113G1_34140 | -
Formamidopyrimidine Nucleoside Triphosphate Amidohydrolase | H2O + Formamidopyrimidine nucleoside triphosphate ⇌ 2,5-Diaminopyrimidine nucleoside triphosphate + Formate + H+ | cytosol | 3.5.4.16 | cdf:CD630_14490 or fva:FV113G1_34140 | -
2,5-Diaminopyrimidine Nucleoside Triphosphate Mutase | 2,5-Diaminopyrimidine nucleoside triphosphate ⇌ 2,5-Diamino-6-(5'-triphosphoryl-3',4'-trihydroxy-2'-oxopentyl)- amino-4-oxopyrimidine | cytosol | 3.5.4.16 | cdf:CD630_14490 or fva:FV113G1_34140 | -
2-Amino-4-Hydroxy-6-(Erythro-1,2,3-Trihydroxypropyl) Dihydropteridine Triphosphate Hydrolase | 2,5-Diamino-6-(5'-triphosphoryl-3',4'-trihydroxy-2'-oxopentyl)- amino-4-oxopyrimidine → H2O + 7,8-Dihydroneopterin 3'-triphosphate | cytosol | 3.5.4.16 | cdf:CD630_14490 or fva:FV113G1_34140 | -
2-Amino-4-Hydroxy-6-(Erythro-1,2,3-Trihydroxypropyl) Dihydropteridine Triphosphate Phosphohydrolase (Alkaline Optimum) | 7,8-Dihydroneopterin 3'-triphosphate + 3 H2O → Dihydroneopterin + 3 Phosphate + 2 H+ | cytosol | 3.1.3.1 | pmo:Pmob_1448 or llm:llmg_1854 | -
Dihydroneopterin Aldolase | Dihydroneopterin ⇌ 6-hydroxymethyl dihydropterin + Glycolaldehyde | cytosol | 4.1.2.25 | cdc:CD196_1323 | -
2-amino-4-hydroxy-6-hydroxymethyldihydropteridine diphosphokinase | ATP + 6-hydroxymethyl dihydropterin ⇌ AMP + 2 H+ + 2-Amino-4-hydroxy-6-hydroxymethyl-7-8-dihydropteridinediphosphate | cytosol | 2.7.6.3 | cdc:CD196_1324 | -

Genes: erm:EYR00_09860, cdc:CD196_3065, pdc:CDIF630_01614, cdc:CD196_1318, cdc:CD196_1317, pmo:Pmob_1448, llm:llmg_1854, cdf:CD630_17130, mbu:Mbur_0301, csep:CP523_15675, cdf:CD630_14490, fva:FV113G1_34140, cdf:CD630_14470, cst:CLOST_1762, cdc:CD196_1323, cdc:CD196_1324